C_symbiosum (DriesClose/Validation-PaRMMoSaHN): seleno-amino acid biosynthesis (plants)
Organism: an organism or community that the file does not name
15 reactions and 5 genes.

reaction | equation | compartment | EC | gene rule | PMID
acetyl-CoA:L-serine O-acetyltransferase | Acetyl-CoA + L-Serine -> CoA + O-Acetyl-L-serine | cytosol | 2.3.1.30 | NOEMGP_15555 | -
O3-acetyl-L-serine:hydrogen-sulfide 2-amino-2-carboxyethyltransferase | O-Acetyl-L-serine + H2S -> Acetate + L-Cysteine | cytosol | 2.5.1.47 | NOEMGP_05160 or NOEMGP_13155 | -
O3-Acetyl-L-serine acetate-lyase (adding hydrogen sulfide) | O-Acetyl-L-serine + H2S2O3 <-> H+ + Acetate + S-sulfocysteine | cytosol | 2.5.1.47 | NOEMGP_05160 or NOEMGP_13155 | -
cysteine synthase (Selenide) | O-Acetyl-L-serine + Selenide <-> H+ + Acetate + L-Selenocysteine | cytosol | 2.5.1.47 | NOEMGP_05160 or NOEMGP_13155 | -
L-Cysteine hydrogen-sulfide-lyase (deaminating; pyruvate-forming) | H2O + L-Cysteine -> H+ + Pyruvate + NH3 + H2S | cytosol | 4.4.1.1, 4.2.1.15 | NOEMGP_01710 | -
L-Cystine L-Cysteine-lyase (deaminating) | H2O + L-Cystine <-> Pyruvate + NH3 + Thiocysteine | cytosol | 4.4.1.1, 4.2.1.15 | NOEMGP_01710 | -
O3-Acetyl-L-serine acetate-lyase (adding hydrogen sulfide) | O-Acetyl-L-serine + Selenide -> H+ + Acetate + Selenocysteine | cytosol | 2.5.1.47 | NOEMGP_05160 or NOEMGP_13155 | -
O3-acetyl-L-serine:thiosulfate 2-amino-2-carboxyethyltransferase (reducing, L-cysteine-forming) | O-Acetyl-L-serine + H2S2O3 + trdrd -> H+ + Acetate + L-Cysteine + Sulfite + trdox | cytosol | 2.5.1.49 | NOEMGP_01710 or NOEMGP_05160 or NOEMGP_13155 | -
Cystathionine L-homocysteine-lyase (deaminating) | H2O + Cystathionine -> Pyruvate + NH3 + Homocysteine | cytosol | 4.4.1.13, 4.4.1.6, 4.4.1.8 | NOEMGP_01710 | -
5-Methyltetrahydropteroyltri-L-glutamate:L-homocysteine S-methyltransferase | Homocysteine + 5-Methyltetrahydropteroyltri-L-glutamate -> L-Methionine + Tetrahydropteroyltri-L-glutamate | cytosol | 2.1.1.14 | - | -
5-methyltetrahydropteroyltri-L-glutamate:L-selenohomocysteine Se-methyltransferase | 5-Methyltetrahydropteroyltri-L-glutamate + Selenohomocysteine <-> Tetrahydropteroyltri-L-glutamate + Selenomethionine | cytosol | 2.1.1.13 | NOEMGP_19250 | -
Selenocystathionine L-homocysteine-lyase (deaminating) | H2O + Selenocystathionine -> Pyruvate + NH3 + Selenohomocysteine | cytosol | 4.4.1.13, 4.4.1.6, 4.4.1.8 | NOEMGP_01710 | -
S-Alkyl-L-cysteine alkylthiol-lyase (deaminating) | H2O + H+ + S-Alkyl-L-cysteine -> Pyruvate + NH3 + Alkyl thiol | cytosol | 4.4.1.13, 4.4.1.6, 4.4.1.8 | NOEMGP_01710 | -
RS-CH2-CH(NH3+)COO- thiol-lyase (deaminating) | H2O + H+ + S-Aryl-L-cysteine -> Pyruvate + NH3 + RSH | cytosol | 4.4.1.13, 4.4.1.6, 4.4.1.8 | NOEMGP_01710 | -
L-cystathionine L-homocysteine-lyase (deaminating; pyruvate-forming) | H2O + (2R)-2-azaniumyl-4-{[(2R)-2-azaniumyl-2-carboxylatoethyl]sulfanyl}butanoate -> Pyruvate + NH3 + Homocysteine | cytosol | 4.4.1.13, 4.4.1.6, 4.4.1.8 | NOEMGP_01710 | -

Genes: NOEMGP_15555, NOEMGP_01710, NOEMGP_05160, NOEMGP_13155, NOEMGP_19250